Lactobacillus sakei strain J54 (Tjmoutinho/Lactobacillus): Pyruvate metabolism
Organism: Latilactobacillus sakei
10 reactions and 13 genes.
The model file names no subsystems; reactions are grouped by the subsystem or pathway that their identifiers have in BiGG, VMH, KEGG or MetaCyc, so a group may be only a fragment of its pathway.

1. (R)-Lactate:ferricytochrome-c 2-oxidoreductase, EC 1.1.2.4
   2 Cytochrome c3+ + D-Lactate ⇌ Pyruvate + 2 H+ + 2 Cytochrome c2+  (cytosol)
   Genes: 1599__SBML_DOTGSBML_DOT__peg_._1299

2. Pyruvate:oxygen 2-oxidoreductase (phosphorylating), EC 1.2.3.3
   O2 + Phosphate + Pyruvate + H+ → CO2 + H2O2 + Acetylphosphate  (cytosol)
   Genes: 1599__SBML_DOTGSBML_DOT__peg_._1247 or 1599__SBML_DOTGSBML_DOT__peg_._1905

3. diphosphate:acetate phosphotransferase, EC 2.7.2.12
   PPi + Acetate ⇌ Phosphate + Acetylphosphate  (cytosol)
   Genes: 1599__SBML_DOTGSBML_DOT__peg_._391 or 1599__SBML_DOTGSBML_DOT__peg_._70

4. (R)-Lactate:NAD+ oxidoreductase, EC 1.1.1.28
   NAD + D-Lactate ⇌ NADH + Pyruvate + H+  (cytosol)
   Genes: 1599__SBML_DOTGSBML_DOT__peg_._1299 or 1599__SBML_DOTGSBML_DOT__peg_._1299

5. (S)-Lactate:ferricytochrome-c 2-oxidoreductase, EC 1.1.2.3
   2 Cytochrome c3+ + L-Lactate ⇌ Pyruvate + 2 H+ + 2 Cytochrome c2+  (cytosol)
   Genes: 1599__SBML_DOTGSBML_DOT__peg_._1678 or 1599__SBML_DOTGSBML_DOT__peg_._462

6. ATP:pyruvate,phosphate phosphotransferase, EC 2.7.9.1
   ATP + Phosphate + Pyruvate ⇌ PPi + AMP + Phosphoenolpyruvate + 2 H+  (cytosol)
   Genes: 1599__SBML_DOTGSBML_DOT__peg_._1195

7. Acetyl-CoA:formate C-acetyltransferase, EC 2.3.1.54
   Acetyl-CoA + Formate ⇌ CoA + Pyruvate  (cytosol)
   Genes: 1599__SBML_DOTGSBML_DOT__peg_._1024 or 1599__SBML_DOTGSBML_DOT__peg_._1023

8. oxaloacetate carboxy-lyase (pyruvate-forming), EC 1.1.1.38, 1.1.1.40, 4.1.1.112
   Oxaloacetate + H+ → CO2 + Pyruvate  (cytosol)
   Genes: 1599__SBML_DOTGSBML_DOT__peg_._959

9. (S)-malate:NAD+ oxidoreductase (decarboxylating), EC 1.1.1.38, 1.1.1.39
   NAD + L-Malate → NADH + CO2 + Pyruvate  (cytosol)
   Genes: 1599__SBML_DOTGSBML_DOT__peg_._459

10. (S)-lactate acetaldehyde-lyase (formate-forming), EC 4.1.2.36
   L-Lactate ⇌ Formate + Acetaldehyde  (cytosol)
   Genes: 1599__SBML_DOTGSBML_DOT__peg_._849

Genes: 1599__SBML_DOTGSBML_DOT__peg_._1247, 1599__SBML_DOTGSBML_DOT__peg_._1905, 1599__SBML_DOTGSBML_DOT__peg_._1299, 1599__SBML_DOTGSBML_DOT__peg_._959, 1599__SBML_DOTGSBML_DOT__peg_._1678, 1599__SBML_DOTGSBML_DOT__peg_._462, 1599__SBML_DOTGSBML_DOT__peg_._1195, 1599__SBML_DOTGSBML_DOT__peg_._459, 1599__SBML_DOTGSBML_DOT__peg_._391, 1599__SBML_DOTGSBML_DOT__peg_._70, 1599__SBML_DOTGSBML_DOT__peg_._849, 1599__SBML_DOTGSBML_DOT__peg_._1024, 1599__SBML_DOTGSBML_DOT__peg_._1023